Polycyclic aromatic hydrocarbon degradation in Marinomonas posidonica (strain CECT 7376 / NCIMB 14433 / IVIA-Po-181)
Subsystem of Path2Models BMID000000141365, a genome-scale metabolic model of Marinomonas posidonica (strain CECT 7376 / NCIMB 14433 / IVIA-Po-181). It holds 4 reactions and 5 genes.
The model assigns no subsystems; reactions are grouped by the KEGG pathway of their KEGG reaction, so a group may be only a fragment of its pathway. Arrows are two-way because the pipeline did not curate directions.

1. Protocatechuate:oxygen 4,5-oxidoreductase (decyclizing) (MNXR56771_i), EC 1.13.11.8
   H(+) + 4-Carboxy-2-hydroxymuconate semialdehyde <-> 3,4-dihydroxybenzoate + dioxygen  (intracellular)
   Genes: Mar181_0383 or Mar181_0384 or MetaCyc_GI6N_388_MONOMER

2. Protocatechuate:oxygen 3,4-oxidoreductase (decyclizing) (MNXR4119_i), EC 1.13.11.3
   2 H(+) + 3-carboxy-cis,cis-muconate(3-) <-> 3,4-dihydroxybenzoate + dioxygen  (intracellular)

3. Phthalate,NADH:oxygen oxidoreductase (4,5-hydroxylating) (MNXR7513_i), EC 1.14.12.7
   H(+) + NADH(2-) + phthalate(2-) + dioxygen <-> cis-4,5-dihydroxycyclohexa-2,6-diene-1,2-dicarboxylate(2-) + NAD(+)  (intracellular)
   Genes: MetaCyc_GI6N_2695_MONOMER

4. salicylate,NADH:oxygen oxidoreductase (1-hydroxylating, decarboxylating) (MNXR7212_i), EC 1.14.13.1
   2 H(+) + NADH(2-) + salicylate + dioxygen <-> CO(2) + catechol + H2O + NAD(+)  (intracellular)
   Genes: MetaCyc_GI6N_2962_MONOMER

Genes: Mar181_0383, Mar181_0384, MetaCyc_GI6N_388_MONOMER, MetaCyc_GI6N_2695_MONOMER, MetaCyc_GI6N_2962_MONOMER